One subsystem of output_orthofinder_from_IAI1 (PaulineGHG/aucomana), a genome-scale metabolic model of an organism or community that the file does not name: 3 reactions and 4 genes.

- ethanol + hydrogen peroxide => 2 H2O + acetaldehyde in the cytosol. hydroperoxidase HPII(III) (catalase), encoded by (CP000802_1_4175) or (CP000802_1_1805).
- acetaldehyde + H2O + NAD+ => NADH + 2 H+ + acetate in the cytosol. gamma-Glu-gamma-aminobutyraldehyde dehydrogenase, NAD(P)H-dependent, encoded by CP000802_1_1408.
- CoA + ATP + acetate => acetyl-CoA + diphosphate + AMP in the cytosol. acetyl-CoA synthetase, encoded by CP000802_1_4313.

Subsystem: ethanol degradation IV